One subsystem of 237258.0 (lanl/friendlyNets), a genome-scale metabolic model of Cloacibacterium normanense: 9 reactions and 7 genes.
The model file names no subsystems; reactions are grouped by the subsystem or pathway that their identifiers have in BiGG, VMH, KEGG or MetaCyc, so a group may be only a fragment of its pathway.

reaction | equation | compartment | EC | gene rule | PMID
5-methyltetrahydrofolate:NADP+ oxidoreductase | 5-Methyltetrahydrofolate + NADP <=> 5-10-Methylenetetrahydrofolate + NADPH + H+ | cytosol | 1.5.1.20 | metF | -
5,10-methylenetetrahydrofolate:NADP+ oxidoreductase | NADP + 5-10-Methylenetetrahydrofolate <=> 5-10-Methenyltetrahydrofolate + NADPH | cytosol | 1.5.1.5 | folD | -
5,10-Methenyltetrahydrofolate 5-hydrolase(decyclizing) | H2O + 5-10-Methenyltetrahydrofolate <=> H+ + 10-Formyltetrahydrofolate | cytosol | 3.5.4.9 | folD | -
rxn03005 | N-Formyl-GAR + 2 H+ + Tetrahydrofolate <=> GAR + H2O + 5-10-Methenyltetrahydrofolate | cytosol | 2.1.2.2 | purN | -
S-Aminomethyldihydrolipoylprotein:(6S)-tetrahydrofolate aminomethyltransferase (ammonia-forming) | H2O + 5-10-Methenyltetrahydrofolate <=> H+ + 5-Formyltetrahydrofolate | cytosol | 2.1.2.10 | glyA | -
5-Formyltetrahydrofolate cyclo-ligase (ADP-forming) | 5-Formyltetrahydrofolate + ATP => ADP + Phosphate + 5-10-Methenyltetrahydrofolate | cytosol | 6.3.3.2 | WP_069800839.1 | -
Formate:tetrahydrofolate ligase (ADP-forming) | ATP + Formate + Tetrahydrofolate => ADP + Phosphate + 10-Formyltetrahydrofolate | cytosol | 6.3.4.3 | EB819_RS01895 | -
5,6,7,8-Tetrahydrofolate:NADP+ oxidoreductase | NADP + Tetrahydrofolate <=> NADPH + H+ + Dihydrofolate | cytosol | 1.5.1.3 | EB819_RS00875 | -
Dihydrofolate:NADP+ oxidoreductase | Dihydrofolate + NADP <=> Folate + NADPH + H+ | cytosol | 1.5.1.3 | EB819_RS00875 | -

Genes: metF, folD, WP_069800839.1, EB819_RS01895, purN, glyA, EB819_RS00875

Subsystem: One carbon pool by folate